blankName (SysBioChalmers/Yarrowia_Multifactor): Transport, mitochondrial membrane
Organism: Yarrowia lipolytica CLIB122
18 reactions.

1. H2O transport, cytoplasm-mitochondrial membrane
   H2O [cytoplasm] -> H2O [mitochondrial membrane]

2. H2O transport, cytoplasm-mitochondrial membrane (reversible)
   H2O [mitochondrial membrane] -> H2O [cytoplasm]

3. carbon dioxide transport, cytoplasm-mitochondrial membrane
   carbon dioxide [cytoplasm] -> carbon dioxide [mitochondrial membrane]

4. carbon dioxide transport, cytoplasm-mitochondrial membrane (reversible)
   carbon dioxide [mitochondrial membrane] -> carbon dioxide [cytoplasm]

5. coenzyme A transport, mitochondrial membrane-cytoplasm
   coenzyme A [mitochondrial membrane] -> coenzyme A [cytoplasm]

6. coenzyme A transport, mitochondrial membrane-cytoplasm (reversible)
   coenzyme A [cytoplasm] -> coenzyme A [mitochondrial membrane]

7. palmitoleoyl-CoA transport, cytoplasm-mitochondrial membrane
   palmitoleoyl-CoA [cytoplasm] -> palmitoleoyl-CoA [mitochondrial membrane]

8. palmitoleoyl-CoA transport, cytoplasm-mitochondrial membrane (reversible)
   palmitoleoyl-CoA [mitochondrial membrane] -> palmitoleoyl-CoA [cytoplasm]

9. oleoyl-CoA transport, cytoplasm-mitochondrial membrane
   oleoyl-CoA [cytoplasm] -> oleoyl-CoA [mitochondrial membrane]

10. oleoyl-CoA transport, cytoplasm-mitochondrial membrane (reversible)
   oleoyl-CoA [mitochondrial membrane] -> oleoyl-CoA [cytoplasm]

11. diglyceride transport, mitochondrial membrane-cytoplasm
   diglyceride [mitochondrial membrane] -> diglyceride [cytoplasm]

12. diglyceride transport, mitochondrial membrane-cytoplasm (reversible)
   diglyceride [cytoplasm] -> diglyceride [mitochondrial membrane]

13. palmitate transport, mitochondrial membrane-cytoplasm
   palmitate [mitochondrial membrane] -> palmitate [cytoplasm]

14. palmitate transport, mitochondrial membrane-cytoplasm (reversible)
   palmitate [cytoplasm] -> palmitate [mitochondrial membrane]

15. stearate transport, mitochondrial membrane-cytoplasm
   stearate [mitochondrial membrane] -> stearate [cytoplasm]

16. stearate transport, mitochondrial membrane-cytoplasm (reversible)
   stearate [cytoplasm] -> stearate [mitochondrial membrane]

17. linoleoyl-CoA transport, cytoplasm-mitochondrial membrane
   linoleoyl-CoA [cytoplasm] -> linoleoyl-CoA [mitochondrial membrane]

18. linoleoyl-CoA transport, cytoplasm-mitochondrial membrane (reversible)
   linoleoyl-CoA [mitochondrial membrane] -> linoleoyl-CoA [cytoplasm]